Isoquinoline alkaloid biosynthesis in Coxiella burnetii (strain RSA 493 / Nine Mile phase I)
Subsystem of Path2Models BMID000000140303, a genome-scale metabolic model of Coxiella burnetii (strain RSA 493 / Nine Mile phase I). It holds 2 reactions and 1 gene.
The model assigns no subsystems; reactions are grouped by the KEGG pathway of their KEGG reaction, so a group may be only a fragment of its pathway. Arrows are two-way because the pipeline did not curate directions.

reaction | equation | compartment | EC | gene rule | PMID
L-tyrosine:2-oxoglutarate aminotransferase | 2-oxoglutarate + L-tyrosine zwitterion ⇌ 3-(4-hydroxyphenyl)pyruvate + L-glutamate | intracellular | 2.6.1.1, 2.6.1.5, 2.6.1.57, 2.6.1.9 | aspB | -
L-Tyrosine:oxygen oxidoreductase (deaminating) | H(+) + H2O + dioxygen + L-tyrosine zwitterion ⇌ H(+) + NH4(+) + 3-(4-hydroxyphenyl)pyruvate + hydrogen peroxide | intracellular | 1.4.3.2 | aspB | -